1496.5987.PATRIC.KEGGprot.bhi (csbl/cdifficile_diet_interactions): Styrene degradation
Organism: an organism or community that the file does not name
3 reactions and 6 genes.
The model file names no subsystems; reactions are grouped by the subsystem or pathway that their identifiers have in BiGG, VMH, KEGG or MetaCyc, so a group may be only a fragment of its pathway.
Identifiers like vei:Veis_0353 are KEGG genes, often of other species, which seem to stand in for this genome's matching genes.

reaction | equation | compartment | EC | gene rule | PMID
rxn38278_c: Acrylamidase | Acrylamide + H2O → Acrylate + NH3 | cytosol | 3.5.1.4 | vei:Veis_0353 or lagg:B0E33_10030 or fbt:D770_25305 | -
rxn03663_c: 2-Hydroxy-6-oxoocta-2,4,7-trienoate formylhydrolase | 2-Hydroxy-6-oxoocta-2,4,7-trienoate + H2O → Oxopent-4-enoate + H+ + Acrylate | cytosol | 3.7.1.9 | pnp:IJ22_48610 | -
rxn31354_c: NIT2 (NITRILASE 2) | NH3 + PACT → Benzyl cyanide + 2 H2O + H+ | cytosol | 3.5.5.1 | lrs:PX52LOC_04805 or cdf:CD630_28420 | -

Genes: vei:Veis_0353, lagg:B0E33_10030, fbt:D770_25305, pnp:IJ22_48610, lrs:PX52LOC_04805, cdf:CD630_28420